A KEGG organism pathway
Organism: Klebsiella pneumoniae subsp. pneumoniae HS11286 (Prokaryotes > Bacteria > Enterobacteria > Klebsiella)
Derived from the reference map by orthology, which does not show that the pathway is active here.

Reaction sequence 1
1) 3-Phospho-D-glycerate => 3-Phosphonooxypyruvate. 3-Phospho-D-glycerate + NAD+ <=> 3-Phosphonooxypyruvate + NADH + H+ (R01513, EC 1.1.1.95). Catalysed by D-3-phosphoglycerate dehydrogenase / 2-oxoglutarate reductase: KPHS_09890, KPHS_14740, KPHS_44120.
2) 3-Phosphonooxypyruvate => O-Phospho-L-serine. O-Phospho-L-serine + 2-Oxoglutarate <=> 3-Phosphonooxypyruvate + L-Glutamate (R04173, EC 2.6.1.52). Catalysed by phosphoserine aminotransferase: KPHS_18150.
3) O-Phospho-L-serine => L-Serine. O-Phospho-L-serine + H2O <=> L-Serine + Orthophosphate (R00582, EC 3.1.3.3). Catalysed by phosphoserine phosphatase: KPHS_06960.

Reaction sequence 2 (genes listed for only part of it)
1) Glycine => L-Serine. 5,10-Methylenetetrahydrofolate + Glycine + H2O <=> Tetrahydrofolate + L-Serine (R00945, EC 2.1.2.1). Catalysed by glycine hydroxymethyltransferase: KPHS_39470.
2) L-Serine => Hydroxypyruvate. Reaction R00588. No gene is listed for this step.
3) Hydroxypyruvate => D-Glycerate. Reaction R01388. No gene is listed for this step.
4) D-Glycerate => 2-Phospho-D-glycerate. D-Glycerate + ATP <=> 2-Phospho-D-glycerate + ADP (R08572, EC 2.7.1.165). Catalysed by glycerate 2-kinase: KPHS_21580.
5) 2-Phospho-D-glycerate <=> Phosphoenolpyruvate. 2-Phospho-D-glycerate <=> Phosphoenolpyruvate + H2O (R00658, EC 4.2.1.11). Catalysed by enolase 1/2/3: KPHS_42000.
6) Phosphoenolpyruvate => Oxaloacetate. Orthophosphate + Oxaloacetate <=> H2O + Phosphoenolpyruvate + CO2 (R00345, EC 4.1.1.31). Catalysed by phosphoenolpyruvate carboxylase: KPHS_00980.
7) Oxaloacetate => (S)-Malate. (S)-Malate + NAD+ <=> Oxaloacetate + NADH + H+ (R00342, EC 1.1.1.37). Catalysed by malate dehydrogenase: KPHS_47750.
8) (S)-Malate => L-Malyl-CoA. Reaction R01256. No gene is listed for this step.
9) L-Malyl-CoA => Glyoxylate. Reaction R00473. No gene is listed for this step.
10) Glyoxylate => Glycine. Reaction R00588. No gene is listed for this step.

Reaction sequence 3 (genes listed for only part of it)
1) Formaldehyde => Glycerone. Reaction R01440. No gene is listed for this step.
2) Glycerone => Glycerone phosphate. Reaction R01011. No gene is listed for this step.
3) Glycerone phosphate <=> D-Fructose 1,6-bisphosphate. D-Fructose 1,6-bisphosphate <=> Glycerone phosphate + D-Glyceraldehyde 3-phosphate (R01068, EC 4.1.2.13). Catalysed by fructose-bisphosphate aldolase, class II: KPHS_00470, KPHS_10870, KPHS_44200; fructose-bisphosphate aldolase, class I: KPHS_36090.
4) D-Fructose 1,6-bisphosphate => D-Fructose 6-phosphate. D-Fructose 1,6-bisphosphate + H2O <=> D-Fructose 6-phosphate + Orthophosphate (R00762, EC 3.1.3.11). Catalysed by fructose-1,6-bisphosphatase II: KPHS_51670; fructose-1,6-bisphosphatase I: KPHS_04690.

Further reactions
Acetate <=> Acetyl phosphate. ATP + Acetate <=> ADP + Acetyl phosphate (R00315, EC 2.7.2.1). Catalysed by acetate kinase: KPHS_37540.
Acetyl phosphate <=> Acetyl-CoA. Acetyl-CoA + Orthophosphate <=> CoA + Acetyl phosphate (R00230, EC 2.3.1.8). Catalysed by phosphate acetyltransferase: KPHS_37550.
Acetate <=> Acetyl-CoA. ATP + Acetate + CoA <=> AMP + Diphosphate + Acetyl-CoA (R00235, EC 6.2.1.1). Catalysed by acetyl-CoA synthetase: KPHS_03180.
(2R)-3-Sulfolactate => 3-Sulfopyruvate. (2R)-3-Sulfolactate + NAD+ <=> 3-Sulfopyruvate + NADH + H+ (R07136, EC 1.1.1.37). Catalysed by malate dehydrogenase: KPHS_47750.
D-Fructose 6-phosphate => D-Fructose 1,6-bisphosphate. ATP + D-Fructose 6-phosphate <=> ADP + D-Fructose 1,6-bisphosphate (R00756, EC 2.7.1.11). Catalysed by 6-phosphofructokinase 1: KPHS_00440, KPHS_00750; 6-phosphofructokinase 2: KPHS_31750.
L-Serine => 5,10-Methylenetetrahydromethanopterin. L-Serine + 5,6,7,8-Tetrahydromethanopterin <=> 5,10-Methylenetetrahydromethanopterin + Glycine + H2O (R09099, EC 2.1.2.1). Catalysed by glycine hydroxymethyltransferase: KPHS_39470.
2-Phospho-D-glycerate <=> 3-Phospho-D-glycerate (R01518, EC 5.4.2.11, 5.4.2.12). Catalysed by 2,3-bisphosphoglycerate-dependent phosphoglycerate mutase: KPHS_15910; 2,3-bisphosphoglycerate-independent phosphoglycerate mutase: KPHS_51160; 2,3-bisphosphoglycerate-dependent phosphoglycerate mutase: KPHS_07030.
Formate => CO2. Formate + NAD+ <=> H+ + CO2 + NADH (R00519, EC 1.17.1.9). Catalysed by formate dehydrogenase major subunit: KPHS_00400, KPHS_00410; formate dehydrogenase iron-sulfur subunit: KPHS_00390; formate dehydrogenase subunit gamma: KPHS_00380.
CO2 => Formate. CO2 + Hydrogen <=> Formate (R12754, EC 1.17.98.5). Catalysed by formate dehydrogenase (hydrogenase) / hydrogen-dependent carbon dioxide reductase: KPHS_03220, KPHS_03230, KPHS_30700.
Pyruvate => Phosphoenolpyruvate. ATP + Pyruvate + H2O <=> AMP + Phosphoenolpyruvate + Orthophosphate (R00199, EC 2.7.9.2). Catalysed by pyruvate, water dikinase: KPHS_31520.
S-(Hydroxymethyl)glutathione => S-Formylglutathione. S-(Hydroxymethyl)glutathione + NAD+ <=> S-Formylglutathione + NADH + H+ (R06983, EC 1.1.1.284). Catalysed by S-(hydroxymethyl)glutathione dehydrogenase / alcohol dehydrogenase: KPHS_29300.
S-Formylglutathione => Formate. S-Formylglutathione + H2O <=> Formate + Glutathione (R00527, EC 3.1.2.12). Catalysed by S-formylglutathione hydrolase: KPHS_36550.

Compounds on the reference map, across all species
CO2; Pyruvate; Acetyl-CoA; Acetate; Oxaloacetate; Glycine; Glyoxylate; Formate; L-Serine; Formaldehyde; Phosphoenolpyruvate; L-Tyrosine; D-Fructose 6-phosphate; Tetrahydrofolate; Glycerone phosphate; D-Glyceraldehyde 3-phosphate; Methanol; 5,10-Methylenetetrahydrofolate; (S)-Malate; Hydroxypyruvate; Glycerone; 3-Phospho-D-glycerate; D-Ribulose 5-phosphate; Methylamine; Acetyl phosphate; D-Xylulose 5-phosphate; CO; D-Glycerate; 2-Oxoadipate; D-Fructose 1,6-bisphosphate; Tyramine; Dimethylamine; Trimethylamine; Sulfoacetaldehyde; 2-Phospho-D-glycerate; Methanofuran; Coenzyme F420; Formylmethanofuran; O-Phospho-L-serine; S-Formylglutathione; N-Methyl-L-glutamate; Reduced coenzyme F420; Trimethylamine N-oxide; 5,6,7,8-Tetrahydromethanopterin; 5-Formyl-5,6,7,8-tetrahydromethanopterin; Methane; 3-Phosphonooxypyruvate; Coenzyme M; 2-(Methylthio)ethanesulfonate; 5,10-Methenyltetrahydromethanopterin; L-Malyl-CoA; 5,10-Methylenetetrahydromethanopterin; 5-Methyl-5,6,7,8-tetrahydromethanopterin; Coenzyme B; 5-Amino-6-(1-D-ribitylamino)uracil; Coenzyme M 7-mercaptoheptanoylthreonine-phosphate heterodisulfide; 3-Sulfopyruvate; D-arabino-Hex-3-ulose 6-phosphate; (2R)-O-Phospho-3-sulfolactate; (2R)-3-Sulfolactate; S-(Hydroxymethyl)glutathione; (R)-(Homo)2-citrate; 2-Oxopimelate; 2-Oxosuberate; 7-Oxoheptanoic acid; 7-Mercaptoheptanoic acid; 7-Mercaptoheptanoylthreonine; (-)-threo-Iso(homo)2-citrate; (R)-(Homo)3-citrate; (-)-threo-Iso(homo)3-citrate; 5-Methyl-H4SPT; Tetrahydrosarcinapterin; Coenzyme F420-3; Coenzyme F420-1; Coenzyme F420-0; 7,8-Didemethyl-8-hydroxy-5-deazariboflavin; (2S)-Lactyl-2-diphospho-5'-guanosine; (2S)-2-Phospholactate; cis-(Homo)2-aconitate; cis-(Homo)3-aconitate; gamma-Glutamyltyramine; (5-Formylfuran-3-yl)methyl phosphate; [5-(Aminomethyl)furan-3-yl]methyl phosphate; [5-(Aminomethyl)furan-3-yl]methyl diphosphate; (4-{4-[2-(gamma-L-Glutamylamino)ethyl]phenoxymethyl}furan-2-yl)methanamine; 5-Amino-5-(4-hydroxybenzyl)-6-(D-ribitylimino)-5,6-dihydrouracil; Dehydro coenzyme F420-0; Enolpyruvoyl-2-diphospho-5'-guanosine

The pathway described above: Methane metabolism - Klebsiella pneumoniae subsp. pneumoniae HS11286
KEGG pathway kpm00680
Class: Metabolism > Energy metabolism

Methane is metabolized principally by methanotrophs and methanogens in the global carbon cycle. Methanotrophs consume methane as the only source of carbon, while methanogens produce methane as a metabolic byproduct. Methylotrophs, which are microorganisms that can obtain energy for growth by oxidizing one-carbon compounds, such as methanol and methane, are situated between methanotrophs and methanogens. Methanogens can obtain energy for growth by converting a limited number of substrates to methane under anaerobic conditions. Three types of methanogenic pathways are known: CO2 to methane, methanol to methane, and acetate to methane. Methanogens use 2-mercaptoethanesulfonate (CoM; coenzyme M) as the terminal methyl carrier in methanogenesis and have four enzymes for CoM biosynthesis. Coenzyme B-Coenzyme M heterodisulfide reductase (Hdr), requiring for the final reaction steps of methanogenic pathway, is divided into two types: cytoplasmic HdrABC in most methanogens and membrane-bound HdrED in Methanosarcina species. In methanotrophs and methyltrophs methane is oxidized to form formaldehyde, which is at the diverging point for further oxidation to CO2 for energy source and assimilation for biosynthesis. There are three pathways that convert formaldehyde to C2 or C3 compounds: serine pathway, ribulose monophosphate pathway, and xylulose monophosphate pathway. The first two pathways are found in prokaryotes and the third is found in yeast. As a special case of methylotrophs, various amines can be used as carbon sources in trimethylamine metabolism.

Modules complete in this genome
Serine biosynthesis, glycerate-3P => serine (M00020)

Related pathways
Glycolysis / Gluconeogenesis; Pentose phosphate pathway; Glycine, serine and threonine metabolism; Lysine biosynthesis; Glyoxylate and dicarboxylate metabolism; Other carbon fixation pathways; Riboflavin metabolism; Folate biosynthesis; Nitrogen metabolism; Sulfur metabolism
